Cyanoamino acid metabolism - Streptococcus pyogenes MGAS9429 (serotype M12)
KEGG pathway spk00460
Organism: Streptococcus pyogenes MGAS9429 (serotype M12) (Prokaryotes > Bacteria > Bacilli > Streptococcus)
Genes are placed on KEGG's reference pathway by orthology. The organism may not use every step.
Class: Metabolism > Metabolism of other amino acids

[Reactions]
  L-Aspartate => L-Asparagine. ATP + L-Aspartate + Ammonia <=> AMP + Diphosphate + L-Asparagine (R00483, EC 6.3.1.1). Catalysed by aspartate--ammonia ligase: asnA (MGAS9429_Spy1263).
  L-Asparagine => L-Aspartate. L-Asparagine + H2O <=> L-Aspartate + Ammonia (R00485, EC 3.5.1.1). Catalysed by L-asparaginase: asnB (MGAS9429_Spy1517).
  Glycine <=> L-Serine. 5,10-Methylenetetrahydrofolate + Glycine + H2O <=> Tetrahydrofolate + L-Serine (R00945, EC 2.1.2.1). Catalysed by glycine hydroxymethyltransferase: glyA (MGAS9429_Spy0984).
